AGORA2 Streptococcus pneumoniae GA47597: Vitamin B6 metabolism
Organism: Streptococcus pneumoniae GA47597
3 reactions and 4 genes.

- H2O + O-Phospho-4-hydroxy-L-threonine -> 4-Hydroxy-L-threonine + phosphate in the cytosol. 4-Hydroxy-L-threonine synthase (EC 4.2.3.1), encoded by CN37_RS12755.
- Glyceraldehyde 3-phosphate + L-glutamine + D-ribulose 5-phosphate(2-) -> L-glutamate + 3 H2O + H+ + phosphate + Pyridoxal 5-phosphate in the cytosol. Pyridoxine biosynthesis glutamine amidotransferase (EC 2.4.2.-), encoded by CN37_RS09855 or CN37_RS09860.
- ATP + Pyridoxal -> ADP + H+ + Pyridoxal 5-phosphate in the cytosol. Pyridoxal Kinase (EC 2.7.1.35), encoded by 760842.3.1509_12.peg.

Genes: CN37_RS12755, CN37_RS09855, CN37_RS09860, 760842.3.1509_12.peg